SRR9222422.asm1 (Gibbons-Lab/2021_microbiome_course_data): Inorganic Ion Transport and Metabolism
Organism: an organism or community that the file does not name
49 reactions and 61 genes.
The model file names no subsystems; reactions are grouped by the subsystem or pathway that their identifiers have in BiGG, VMH, KEGG or MetaCyc, so a group may be only a fragment of its pathway.

- Calcium [cytosol] + H+ [periplasm] -> Calcium [periplasm] + H+ [cytosol]. Calcium (Ca+2) transport out via proton antiport (periplasm), encoded by k79_120_9. MetaNetX MNXR96437.
- Calcium [cytosol] + Sodium [periplasm] <-> Calcium [periplasm] + Sodium [cytosol]. Calcium / sodium antiporter (1:1), encoded by k79_31_3. Rhea 29255, 29256; MetaNetX MNXR96460.
- ATP [cytosol] + Copper [cytosol] + H2O [cytosol] -> ADP [cytosol] + Copper [periplasm] + H+ [cytosol] + Phosphate [cytosol]. Copper (Cu+2) ABC transporter (periplasm) (EC 3.6.3.4), encoded by k79_71_19 or k79_71_3. Rhea 10376, 10377; MetaNetX MNXR96950.
- ATP [cytosol] + Fe2+ [periplasm] + H2O [cytosol] -> ADP [cytosol] + Fe2+ [cytosol] + H+ [cytosol] + Phosphate [cytosol]. Iron (II) transport via ABC system (periplasm), encoded by k79_28_1 or k79_36_81 or k79_87_157. MetaNetX MNXR99504.
- ATP [cytosol] + Fe(III)dicitrate [periplasm] + H2O [cytosol] -> ADP [cytosol] + 2 Citrate [cytosol] + Iron (Fe3+) [cytosol] + H+ [cytosol] + Phosphate [cytosol]. Iron transport from ferric-dicitrate via ABC system (periplasm), encoded by k79_45_91 or (k79_45_64 and k79_45_65) or (k79_78_10 and k79_78_11) or (k79_78_11 and k79_78_9) or (k79_45_26 and k79_45_27 and k79_45_89). MetaNetX MNXR99508.
- ATP [cytosol] + Fe-enterobactin [periplasm] + H2O [cytosol] -> ADP [cytosol] + Fe-enterobactin [cytosol] + H+ [cytosol] + Phosphate [cytosol]. Fe-enterobactin transport via ABC system (periplasm) (EC 3.6.3.34), encoded by (k79_45_89 and k79_45_90 and k79_45_91) or (k79_45_26 and k79_45_88 and k79_45_89 and k79_45_91) or (k79_45_88 and k79_45_89 and k79_45_90 and k79_45_91). MetaNetX MNXR99546.
- 2 Fe-enterobactin + Reduced riboflavin -> 2 Enterochelin + 2 Fe2+ + 2 H+ + Riboflavin C17H20N4O6 in the cytosol. Fe-enterobactin reduction (Fe(III)-unloading), no gene assigned. MetaNetX MNXR99545.
- Enterochelin [periplasm] + H+ [periplasm] -> Enterochelin [extracellular space] + H+ [cytosol]. Enterochelin transport (secretion periplasm), no gene assigned. MetaNetX MNXR99548.
- 4 Fe2+ + 4 H+ + O2 -> 4 Iron (Fe3+) + 2 H2O in the periplasm. Ferroxidase (EC 1.16.3.1), no gene assigned. Rhea 11148, 11149; KEGG R00078; MetaNetX MNXR99561.
- ATP [cytosol] + Iron (Fe3+) [periplasm] + H2O [cytosol] -> ADP [cytosol] + Iron (Fe3+) [cytosol] + H+ [cytosol] + Phosphate [cytosol]. Iron (III) transport via ABC system (periplasm to cytoplasm) (EC 3.6.3.30), encoded by k79_5_24 or k79_87_157 or (k79_20_86 and k79_87_157). Rhea 12332, 12333; MetaNetX MNXR99525.
- Hydrogen sulfide + 2 O2 -> 2 H+ + Sulfate in the cytosol. Hydrogen sulfide oxidation, spontaneous (no gene). MetaNetX MNXR100493.
- ATP [cytosol] + H2O [cytosol] + Mercury charged 2 [cytosol] -> ADP [cytosol] + H+ [cytosol] + Mercury charged 2 [periplasm] + Phosphate [cytosol]. Mercury (Hg+2) ABC transporter (periplasm), encoded by k79_71_19. MetaNetX MNXR100623.
- Magnesium [periplasm] -> Magnesium [cytosol]. Magnesium (+2) transport in via diffusion, encoded by k79_87_112. Rhea 29827, 29828; MetaNetX MNXR101507.
- ATP [cytosol] + H2O [cytosol] + Magnesium [periplasm] -> ADP [cytosol] + H+ [cytosol] + Magnesium [cytosol] + Phosphate [cytosol]. Magnesium (Mg+2) ABC transporter (ubtake, periplasm) (EC 3.6.3.2), encoded by k79_92_9 or (k79_45_70 and k79_87_112). Rhea 10260, 10261; MetaNetX MNXR101505.
- H+ [periplasm] + Sodium [cytosol] -> H+ [cytosol] + Sodium [periplasm]. Sodium transport out via proton antiport (cytoplasm to periplasm), encoded by k79_119_39 or k79_20_97 or k79_33_1. Rhea 29419, 29420; MetaNetX MNXR101803.
- Ammonium [periplasm] <-> Ammonium [cytosol]. Ammonia reversible transport (periplasm), encoded by k79_72_156 (can also be spontaneous). Rhea 28747, 28748; MetaNetX MNXR101950.
- O2 [periplasm] <-> O2 [cytosol]. O2 transport via diffusion (periplasm), spontaneous (no gene). MetaNetX MNXR102090.
- Phosphate [cytosol] -> Phosphate [periplasm]. Phosphate export via facillated diffusion (periplasm), encoded by k79_81_33.
- ATP [cytosol] + H2O [cytosol] + Phosphate [periplasm] -> ADP [cytosol] + H+ [cytosol] + 2 Phosphate [cytosol]. Phosphate transport via ABC system (uptake, periplasm) (EC 3.6.3.27), encoded by (k79_61_10 and k79_61_9) or (k79_61_10 and k79_61_8 and k79_61_9) or (k79_61_10 and k79_61_7 and k79_61_8 and k79_61_9). Rhea 24440, 24441; MetaNetX MNXR102870.
- ATP [cytosol] + H2O [cytosol] + Salmochelin-S4-Fe-III [periplasm] -> ADP [cytosol] + H+ [cytosol] + Phosphate [cytosol] + Salmochelin-S4-Fe-III [cytosol]. Salmochelin S4 Fe III transport via ABC system periplasm, encoded by (k79_45_26 and k79_45_88 and k79_45_89 and k79_45_91) or (k79_45_88 and k79_45_89 and k79_45_90 and k79_45_91). MetaNetX MNXR104256.
- Reduced riboflavin + 2 Salmochelin-S4-Fe-III -> 2 Fe2+ + 4 H+ + Riboflavin C17H20N4O6 + 2 Salmochelin-S4 in the cytosol. Salmochelin S4 Fe III reduction Fe III unloading, no gene assigned. MetaNetX MNXR104255.
- H+ [periplasm] + Salmochelin-S4 [periplasm] -> H+ [cytosol] + Salmochelin-S4 [extracellular space]. Salmochelin S4 transport secretion periplasm, no gene assigned. MetaNetX MNXR104261.
- Selenite [extracellular space] <-> Selenite [cytosol]. Selenite transport via diffusion, cytosol, no gene assigned. Rhea 34891, 34892; MetaNetX MNXR104325.
- ATP [cytosol] + H2O [cytosol] + Selenate [periplasm] -> ADP [cytosol] + H+ [cytosol] + Phosphate [cytosol] + Selenate [cytosol]. Selenatenate transport via ABC system (periplasm), encoded by k79_31_58 or (k79_31_58 and k79_46_45) or (k79_46_45 and k79_81_32) or (k79_56_48 and k79_85_20).
- Selenate [extracellular space] <-> Selenate [cytosol]. SELt, no gene assigned.
- 2 H+ [periplasm] + Selenate [periplasm] -> 2 H+ [cytosol] + Selenate [cytosol]. Selenate transport via proton symport (periplasm), encoded by k79_46_45 and k79_81_32. MetaNetX MNXR104328.
- ATP [cytosol] + H2O [cytosol] + Selenite [periplasm] -> ADP [cytosol] + H+ [cytosol] + Phosphate [cytosol] + Selenite [cytosol]. Selenite ABC transporter (periplasm), encoded by k79_46_45 and k79_81_32.
- H+ [periplasm] + Selenite [periplasm] -> H+ [cytosol] + Selenite [cytosol]. Selenite transport via proton symport (periplasm), encoded by k79_46_45 and k79_81_32. MetaNetX MNXR104445.
- H+ [periplasm] + Sulfate [periplasm] -> H+ [cytosol] + Sulfate [cytosol]. Sulfate transport in via proton symport (periplasm to cytoplasm), encoded by k79_84_54. Rhea 28574, 28575; MetaNetX MNXR104466.
- ATP [cytosol] + H2O [cytosol] + Sulfate [periplasm] -> ADP [cytosol] + H+ [cytosol] + Phosphate [cytosol] + Sulfate [cytosol]. Sulfate transport via ABC system (periplasm) (EC 3.6.3.25), encoded by k79_107_65 or k79_46_45 or (k79_31_58 and k79_46_45) or (k79_46_45 and k79_5_23) or (k79_46_45 and k79_81_32) or (k79_46_45 and k79_95_43). Rhea 10192, 10193; MetaNetX MNXR104655.
- ATP [cytosol] + H2O [cytosol] + Thiosulfate [periplasm] -> ADP [cytosol] + H+ [cytosol] + Phosphate [cytosol] + Thiosulfate [cytosol]. Thiosulfate transport via ABC system (periplasm) (EC 3.6.3.25), encoded by k79_107_65 or (k79_31_58 and k79_46_45) or (k79_46_45 and k79_5_23) or (k79_46_45 and k79_81_32). Rhea 29871, 29872; MetaNetX MNXR104964.
- ATP [cytosol] + Cadmium [cytosol] + H2O [cytosol] -> ADP [cytosol] + Cadmium [periplasm] + H+ [cytosol] + Phosphate [cytosol]. Cadmium (Cd+2) ABC transporter (periplasm) (EC 3.6.3.3, 3.6.3.46), encoded by k79_71_19. Rhea 12132, 12133; MetaNetX MNXR96495.
- Cadmium [periplasm] -> Cadmium [cytosol]. Cadmium (+2) transport in via permease (no H+), no gene assigned. Rhea 28707, 28708; MetaNetX MNXR96499.
- Cadmium [cytosol] + H+ [periplasm] -> Cadmium [periplasm] + H+ [cytosol]. Cadmium (Cd+2) transport out via proton antiport (periplasm), encoded by k79_46_79. Rhea 28739, 28740; MetaNetX MNXR96497.
- 2 Chloride [cytosol] + H+ [periplasm] -> 2 Chloride [periplasm] + H+ [cytosol]. Chloride transport out via proton antiport (2:1) (periplasm), encoded by k79_110_14. Rhea 29567, 29568; MetaNetX MNXR96796.
- Chloride [periplasm] -> Chloride [cytosol]. Chloride ion transport in via diffusion (periplasm), no gene assigned.
- ATP [cytosol] + Co2+ [cytosol] + H2O [cytosol] -> ADP [cytosol] + Co2+ [periplasm] + H+ [cytosol] + Phosphate [cytosol]. Cobalt (Co+2) ABC transporter (periplasm), encoded by k79_71_19 or (k79_47_4 and k79_47_6). Rhea 32779, 32780; MetaNetX MNXR96819.
- ATP [cytosol] + Co2+ [periplasm] + H2O [cytosol] -> ADP [cytosol] + Co2+ [cytosol] + H+ [cytosol] + Phosphate [cytosol]. Cobalt II transport via ABC system periplasm I, encoded by k79_47_5 or (k79_47_4 and k79_47_6). Rhea 32779, 32780; MetaNetX MNXR96862.
- Co2+ [cytosol] + H+ [periplasm] -> Co2+ [periplasm] + H+ [cytosol]. Cobalt (Co+2) transport out via proton antiport (periplasm), encoded by k79_46_79. MetaNetX MNXR96820.
- H+ [periplasm] + Potassium [periplasm] -> H+ [cytosol] + Potassium [cytosol]. Potassium transport in via proton symport (periplasm), encoded by k79_5_66 or k79_80_3. Rhea 28490, 28491; MetaNetX MNXR100951.
- H+ [periplasm] + Potassium [cytosol] -> H+ [cytosol] + Potassium [periplasm]. Potassium transport out via proton antiport (periplasm), encoded by k79_119_39 or k79_120_32. Rhea 29467, 29468; MetaNetX MNXR100939.
- H+ [periplasm] + Manganese [cytosol] -> H+ [cytosol] + Manganese [periplasm]. Manganese (Mn+2) transport out via proton antiport (periplasm), encoded by k79_46_79. MetaNetX MNXR101669.
- ATP [cytosol] + H2O [cytosol] + Manganese [periplasm] -> ADP [cytosol] + H+ [cytosol] + Manganese [cytosol] + Phosphate [cytosol]. Manganese Mn2 transport via ABC system periplasm (EC 3.6.3.35), encoded by k79_46_61 or k79_5_75 or k79_87_157 or (k79_120_51 and k79_5_79) or (k79_5_79 and k79_87_157) or (k79_5_74 and k79_5_75 and k79_5_76). Rhea 17365, 17366; MetaNetX MNXR101680.
- ATP [cytosol] + H2O [cytosol] + Nickel [cytosol] -> ADP [cytosol] + H+ [cytosol] + Nickel [periplasm] + Phosphate [cytosol]. Nickle (Ni+2) ABC transporter (periplasm) (EC 3.6.3.24), encoded by k79_71_19. Rhea 15557, 15558; MetaNetX MNXR101955.
- ATP [cytosol] + H2O [cytosol] + Nickel [periplasm] -> ADP [cytosol] + H+ [cytosol] + Nickel [cytosol] + Phosphate [cytosol]. Nickel transport via ABC system (uptake, periplasm) (EC 3.6.3.24), encoded by k79_110_61 or k79_47_5 or (k79_107_20 and k79_107_21) or (k79_107_20 and k79_110_59) or (k79_107_21 and k79_107_22) or (k79_47_4 and k79_47_6) or (k79_107_21 and k79_107_22 and k79_107_93). Rhea 15557, 15558; MetaNetX MNXR101959.
- H+ [periplasm] + Nickel [cytosol] -> H+ [cytosol] + Nickel [periplasm]. Nickle (Ni+2) transport out via proton antiport (periplasm), encoded by k79_46_79. MetaNetX MNXR101956.
- ATP [cytosol] + H2O [cytosol] + Zinc [cytosol] -> ADP [cytosol] + H+ [cytosol] + Phosphate [cytosol] + Zinc [periplasm]. Zinc (Zn+2) ABC transporter, efflux (periplasm) (EC 3.6.3.5), encoded by k79_71_19. Rhea 20621, 20622; MetaNetX MNXR105277.
- ATP [cytosol] + H2O [cytosol] + Zinc [periplasm] -> ADP [cytosol] + H+ [cytosol] + Phosphate [cytosol] + Zinc [cytosol]. Zinc (Zn+2) transport via ABC system (periplasm) (EC 3.6.3.5), encoded by k79_46_61 or k79_5_76 or (k79_107_93 and k79_5_74) or (k79_46_61 and k79_5_76) or (k79_5_75 and k79_5_76) or (k79_5_74 and k79_5_75 and k79_5_76). Rhea 29795, 29796; MetaNetX MNXR105281.
- H+ [periplasm] + Zinc [cytosol] -> H+ [cytosol] + Zinc [periplasm]. Zinc (Zn+2) transport out via proton antiport (periplasm), encoded by k79_46_79. Rhea 28839, 28840; MetaNetX MNXR105278.